Model Exported from COBRA Toolbox (hongzhonglu/yeast_GEM_multi_omics_analysis): tRNA metabolism
Organism: Saccharomyces cerevisiae S288C
22 reactions and 25 genes.

1. alanyl-tRNA synthetase
   ATP + L-alanine + tRNA(Ala) → Ala-tRNA(Ala) + AMP + diphosphate  (cytoplasm)
   Genes: ALA1 [YOR335C]

2. arginyl-tRNA synthetase
   ATP + L-arginine + tRNA(Arg) → AMP + Arg-tRNA(Arg) + diphosphate  (cytoplasm)
   Genes: YDR341C

3. Asparaginyl-tRNA synthetase
   ATP + L-asparagine + tRNA(Asn) → AMP + Asn-tRNA(Asn) + diphosphate  (cytoplasm)
   Genes: DED81 [YHR019C]

4. asparaginyl-tRNA synthetase, miotchondrial
   ATP + L-asparagine + tRNA(Asn) → AMP + Asn-tRNA(Asn) + diphosphate  (cytoplasm)
   Genes: SLM5 [YCR024C]

5. Aspartyl-tRNA synthetase
   ATP + L-aspartate + tRNA(Asp) → AMP + Asp-tRNA(Asp) + diphosphate  (cytoplasm)
   Genes: DPS1 [YLL018C]

6. cysteinyl-tRNA synthetase
   ATP + L-cysteine + tRNA(Cys) → AMP + Cys-tRNA(Cys) + diphosphate  (cytoplasm)
   Genes: CRS1 [YNL247W]

7. glutaminyl-tRNA synthetase
   ATP + L-glutamine + tRNA(Gln) → AMP + diphosphate + Gln-tRNA(Gln)  (cytoplasm)
   Genes: GLN4 [YOR168W]

8. glutamyl-tRNA synthetase
   ATP + L-glutamate + tRNA(Glu) → AMP + diphosphate + Glu-tRNA(Glu)  (cytoplasm)
   Genes: GUS1 [YGL245W]

9. glycyl-tRNA synthetase
   ATP + L-glycine + tRNA(Gly) → AMP + diphosphate + Gly-tRNA(Gly)  (cytoplasm)
   Genes: GRS1 [YBR121C] or GRS2 [YPR081C]

10. histidyl-tRNA synthetase
   ATP + L-histidine + tRNA(His) → AMP + diphosphate + His-tRNA(His)  (cytoplasm)
   Genes: HTS1 [YPR033C]

11. isoleucyl-tRNA synthetase
   ATP + L-isoleucine + tRNA(Ile) → AMP + diphosphate + Ile-tRNA(Ile)  (cytoplasm)
   Genes: ILS1 [YBL076C]

12. leucyl-tRNA synthetase
   ATP + L-leucine + tRNA(Leu) → AMP + diphosphate + Leu-tRNA(Leu)  (cytoplasm)
   Genes: CDC60 [YPL160W]

13. lysyl-tRNA synthetase
   ATP + L-lysine + tRNA(Lys) → AMP + diphosphate + Lys-tRNA(Lys)  (cytoplasm)
   Genes: KRS1 [YDR037W]

14. methionyl-tRNA synthetase
   ATP + L-methionine + tRNA(Met) → AMP + diphosphate + Met-tRNA(Met)  (cytoplasm)
   Genes: MES1 [YGR264C]

15. phenylalanyl-tRNA synthetase
   ATP + L-phenylalanine + tRNA(Phe) → AMP + diphosphate + Phe-tRNA(Phe)  (cytoplasm)
   Genes: FRS2 [YFL022C] and FRS1 [YLR060W]

16. prolyl-tRNA synthetase
   ATP + L-proline + tRNA(Pro) → AMP + diphosphate + Pro-tRNA(Pro)  (cytoplasm)
   Genes: YHR020W
   Note: model.S(601,719) curated (PR #222)

17. seryl-tRNA synthetase
   ATP + L-serine + tRNA(Ser) → AMP + diphosphate + Ser-tRNA(Ser)  (cytoplasm)
   Genes: SES1 [YDR023W] or DIA4 [YHR011W]

18. threonyl-tRNA synthetase
   ATP + L-threonine + tRNA(Thr) → AMP + diphosphate + Thr-tRNA(Thr)  (cytoplasm)
   Genes: THS1 [YIL078W]

19. tryptophanyl-tRNA synthetase
   ATP + L-tryptophan + tRNA(Trp) → AMP + diphosphate + Trp-tRNA(Trp)  (cytoplasm)
   Genes: WRS1 [YOL097C]

20. tyrosyl-tRNA synthetase
   ATP + L-tyrosine + tRNA(Tyr) → AMP + diphosphate + Tyr-tRNA(Tyr)  (cytoplasm)
   Genes: TYS1 [YGR185C]

21. valyl-tRNA synthetase
   ATP + L-valine + tRNA(Val) → AMP + diphosphate + Val-tRNA(Val)  (cytoplasm)
   Genes: VAS1 [YGR094W]

22. L-proline:tRNA(Pro) ligase (AMP-forming)
   ATP + L-proline + tRNA(Pro) → AMP + diphosphate + Pro-tRNA(Pro)  (cytoplasm)
   Genes: AIM10 [YER087W]
   Note: added after new annotation (PR #142)